Cardiolipin Biosynthesis CL(11:0/i-14:0/19:0/i-24:0) (SMP0187652)

Organism: Homo sapiens
Category: Metabolite Pathway / Metabolic

Summary:
Cardiolipin (CL) is an important component of the inner mitochondrial membrane where it constitutes about 20% of the total lipid composition. It is essential for the optimal function of numerous enzymes that are involved in mitochondrial energy metabolism (Wikipedia). Cardiolipin biosynthesis occurs mainly in the mitochondria, but there also exists an alternative synthesis route for CDP-diacylglycerol that takes place in the endoplasmic reticulum. This second route may supplement this pathway. All membrane-localized enzymes are coloured dark green in the image. First, dihydroxyacetone phosphate (or glycerone phosphate) from glycolysis is used by the cytosolic enzyme glycerol-3-phosphate dehydrogenase [NAD(+)] to synthesize sn-glycerol 3-phosphate. Second, the mitochondrial outer membrane enzyme glycerol-3-phosphate acyltransferase esterifies an acyl-group to the sn-1 position of sn-glycerol 3-phosphate to form 1-acyl-sn-glycerol 3-phosphate (lysophosphatidic acid or LPA). Third, the enzyme 1-acyl-sn-glycerol-3-phosphate acyltransferase converts LPA into phosphatidic acid (PA or 1,2-diacyl-sn-glycerol 3-phosphate) by esterifying an acyl-group to the sn-2 position of the glycerol backbone. PA is then transferred to the inner mitochondrial membrane to continue cardiolipin synthesis. Fourth, magnesium-dependent phosphatidate cytidylyltransferase catalyzes the conversion of PA into CDP-diacylglycerol. Fifth, CDP-diacylglycerol--glycerol-3-phosphate 3-phosphatidyltransferase synthesizes phosphatidylglycerophosphate (PGP). Sixth, phosphatidylglycerophosphatase and protein-tyrosine phosphatase dephosphorylates PGP to form phosphatidylglycerol (PG). Last, cardiolipin synthase catalyzes the synthesis of cardiolipin by transferring a phosphatidyl group from a second CDP-diacylglycerol to PG. It requires a divalent metal cation cofactor.

References:
PMID 16678169, PMID 21173190, PMID 22409430, PMID 18238778, PMID 16460752, PMID 24549054, PMID 7772607, PMID 14702039, PMID 17974005